Metabolic pathways - Natronomonas pharaonis (part 4 of 5)
KEGG pathway nph01100
Organism: Natronomonas pharaonis (Prokaryotes > Archaea > Methanobacteriota > Natronomonas)
Genes are placed on KEGG's reference pathway by orthology. The organism may not use every step.

## Further reactions
* 3-Oxodecanoyl-[acp] <=> (3R)-3-Hydroxydecanoyl-[acyl-carrier protein]. (3R)-3-Hydroxydecanoyl-[acyl-carrier protein] + NADP+ <=> 3-Oxodecanoyl-[acp] + NADPH (R04534, EC 1.1.1.100). Catalysed by 3-oxoacyl-[acyl-carrier protein] reductase: fabG.
* 3-Oxododecanoyl-[acp] <=> (3R)-3-Hydroxydodecanoyl-[acyl-carrier protein]. (3R)-3-Hydroxydodecanoyl-[acyl-carrier protein] + NADP+ <=> 3-Oxododecanoyl-[acp] + NADPH + H+ (R04964, EC 1.1.1.100). Catalysed by 3-oxoacyl-[acyl-carrier protein] reductase: fabG.
* 3-Oxotetradecanoyl-[acp] <=> (3R)-3-Hydroxytetradecanoyl-[acyl-carrier protein]. (3R)-3-Hydroxytetradecanoyl-[acyl-carrier protein] + NADP+ <=> 3-Oxotetradecanoyl-[acp] + NADPH + H+ (R04566, EC 1.1.1.100). Catalysed by 3-oxoacyl-[acyl-carrier protein] reductase: fabG.
* 3-Oxohexadecanoyl-[acp] <=> (3R)-3-Hydroxypalmitoyl-[acyl-carrier protein]. (3R)-3-Hydroxypalmitoyl-[acyl-carrier protein] + NADP+ <=> 3-Oxohexadecanoyl-[acp] + NADPH + H+ (R04543, EC 1.1.1.100). Catalysed by 3-oxoacyl-[acyl-carrier protein] reductase: fabG.
* (25R)-3alpha,7alpha,12alpha-Trihydroxy-5beta-cholestan-26-oyl-CoA <=> (25S)-3alpha,7alpha,12alpha-Trihydroxy-5beta-cholestan-26-oyl-CoA (R08734, EC 5.1.99.4). Catalysed by alpha-methylacyl-CoA racemase: NP_4210A.
* (25R)-3alpha,7alpha-Dihydroxy-5beta-cholestanoyl-CoA <=> (25S)-3alpha,7alpha-Dihydroxy-5beta-cholestanoyl-CoA (R08739, EC 5.1.99.4). Catalysed by alpha-methylacyl-CoA racemase: NP_4210A.
* Acetyl-CoA <=> Malonyl-CoA. ATP + Acetyl-CoA + HCO3- <=> ADP + Orthophosphate + Malonyl-CoA (R00742, EC 6.4.1.2). Catalysed by acetyl-CoA/propionyl-CoA/long-chain acyl-CoA carboxylase, biotin carboxylase, biotin carboxyl carrier protein: pccA1, pccA2; acetyl-CoA/propionyl-CoA carboxylase carboxyl transferase subunit: pccB2; acetyl-CoA/propionyl-CoA carboxylase, PccX subunit: pccX.
* 3-Oxo-OPC8-CoA <=> OPC6-CoA. OPC6-CoA + Acetyl-CoA <=> CoA + 3-Oxo-OPC8-CoA (R07891, EC 2.3.1.16). Catalysed by acetyl-CoA acyltransferase: acaB6, acaB2, acaB5.
* 3-Oxo-OPC6-CoA <=> OPC4-CoA. OPC4-CoA + Acetyl-CoA <=> CoA + 3-Oxo-OPC6-CoA (R07895, EC 2.3.1.16). Catalysed by acetyl-CoA acyltransferase: acaB6, acaB2, acaB5.
* 3-Oxo-OPC4-CoA <=> (+)-7-Isojasmonic acid CoA. (+)-7-Isojasmonic acid CoA + Acetyl-CoA <=> CoA + 3-Oxo-OPC4-CoA (R07899, EC 2.3.1.16). Catalysed by acetyl-CoA acyltransferase: acaB6, acaB2, acaB5.
* Pyruvate <=> Phosphoenolpyruvate. ATP + Pyruvate + H2O <=> AMP + Phosphoenolpyruvate + Orthophosphate (R00199, EC 2.7.9.2). Catalysed by pyruvate, water dikinase: ppsA (NP_1196A).
* (2S)-Ethylmalonyl-CoA <=> (2R)-Ethylmalonyl-CoA (R09979, EC 5.1.99.1). Catalysed by methylmalonyl-CoA/ethylmalonyl-CoA epimerase: mce.
* 2-Oxoglutarate <=> L-Glutamate. L-Glutamate + NADP+ + H2O <=> 2-Oxoglutarate + Ammonia + NADPH + H+ (R00248, EC 1.4.1.3). Catalysed by glutamate dehydrogenase (NAD(P)+): gdhA2 (NP_1582A), gdhA1 (NP_1806A).
* 7,8-Dihydroneopterin <=> 6-(Hydroxymethyl)-7,8-dihydropterin. 7,8-Dihydroneopterin <=> Glycolaldehyde + 6-(Hydroxymethyl)-7,8-dihydropterin (R03504, EC 4.1.2.25). Catalysed by dihydroneopterin aldolase: mptD (NP_0408A).
* 6-(Hydroxymethyl)-7,8-dihydropterin <=> 6-Hydroxymethyl-7,8-dihydropterin diphosphate. ATP + 6-(Hydroxymethyl)-7,8-dihydropterin <=> AMP + 6-Hydroxymethyl-7,8-dihydropterin diphosphate (R03503, EC 2.7.6.3). Catalysed by 2-amino-4-hydroxy-6-hydroxymethyldihydropteridine diphosphokinase: mptE (NP_3768A).
* 6-(Hydroxymethyl)-7,8-dihydropterin <=> Dihydropteroate. 6-(Hydroxymethyl)-7,8-dihydropterin + 4-Aminobenzoate <=> Dihydropteroate + H2O (R03066, EC 2.5.1.15). Catalysed by dihydropteroate synthase: folP2 (NP_3770A); dihydrofolate synthase / dihydropteroate synthase: folCP (NP_1478A).
* 6-Hydroxymethyl-7,8-dihydropterin diphosphate <=> Dihydropteroate. 6-Hydroxymethyl-7,8-dihydropterin diphosphate + 4-Aminobenzoate <=> Diphosphate + Dihydropteroate (R03067, EC 2.5.1.15). Catalysed by dihydropteroate synthase: folP2; dihydrofolate synthase / dihydropteroate synthase: folCP.
* Dihydropteroate <=> Dihydrofolate. ATP + Dihydropteroate + L-Glutamate <=> ADP + Orthophosphate + Dihydrofolate (R02237, EC 6.3.2.12). Catalysed by dihydrofolate synthase / dihydropteroate synthase: folCP.
* Dihydrofolate <=> Tetrahydrofolate. Tetrahydrofolate + NAD+ <=> Dihydrofolate + NADH + H+ (R00936, EC 1.5.1.3). Catalysed by dihydrofolate reductase: folA (NP_2922A).
* Dihydrofolate <=> Tetrahydrofolate. Tetrahydrofolate + NADP+ <=> Dihydrofolate + NADPH + H+ (R00939, EC 1.5.1.3). Catalysed by dihydrofolate reductase: folA.
* Geranylgeranyl diphosphate <=> Prephytoene diphosphate. 2 Geranylgeranyl diphosphate <=> Diphosphate + Prephytoene diphosphate (R02065, EC 2.5.1.32). Catalysed by 15-cis-phytoene synthase: crtB (NP_4770A).
* Prephytoene diphosphate <=> 15-cis-Phytoene. Prephytoene diphosphate <=> Diphosphate + 15-cis-Phytoene (R04218, EC 2.5.1.32). Catalysed by 15-cis-phytoene synthase: crtB.
* 5-Aminopentanoate <=> 5-Oxopentanoate. 5-Aminopentanoate + 2-Oxoglutarate <=> 5-Oxopentanoate + L-Glutamate (R02274, EC 2.6.1.48). Catalysed by 4-aminobutyrate aminotransferase / (S)-3-amino-2-methylpropionate transaminase / 5-aminovalerate transaminase: NP_6188A.
* 5-Oxopentanoate <=> Glutarate. 5-Oxopentanoate + NAD+ + H2O <=> Glutarate + NADH + H+ (R02401, EC 1.2.1.20). Catalysed by succinate-semialdehyde dehydrogenase / glutarate-semialdehyde dehydrogenase: gabD.
* Glutaryl-CoA <=> Crotonoyl-CoA. Glutaryl-CoA + Electron-transferring flavoprotein <=> Crotonoyl-CoA + Reduced electron-transferring flavoprotein + CO2 (R02488, EC 1.3.8.6). Catalysed by glutaryl-CoA dehydrogenase: acd1 (NP_2620A), acd8 (NP_6180A).
* alpha-D-Glucose 6-phosphate <=> beta-D-Glucose 6-phosphate (R02739, EC 5.3.1.9). Catalysed by glucose-6-phosphate isomerase: pgi.
* L-Glutamate <=> L-Glutamyl-tRNA(Glu). tRNA(Glu) + L-Glutamate + ATP <=> L-Glutamyl-tRNA(Glu) + Diphosphate + AMP (R05578, EC 6.1.1.17). Catalysed by glutamyl-tRNA synthetase: gltS (NP_3694A).
* 2-Phosphoglycolate <=> Glycolate. 2-Phosphoglycolate + H2O <=> Glycolate + Orthophosphate (R01334, EC 3.1.3.18). Catalysed by phosphoglycolate phosphatase: NP_1762A; phosphoglycolate phosphatase: NP_1738A.
* Glyoxylate + L-Glutamate <=> 2-Oxoglutarate + Glycine. Glycine + 2-Oxoglutarate <=> Glyoxylate + L-Glutamate (R00372, EC 2.6.1.44). Catalysed by alanine-glyoxylate transaminase / serine-glyoxylate transaminase / serine-pyruvate transaminase: NP_2578A.
* Glyoxylate <=> Glycine. L-Alanine + Glyoxylate <=> Pyruvate + Glycine (R00369, EC 2.6.1.44). Catalysed by alanine-glyoxylate transaminase / serine-glyoxylate transaminase / serine-pyruvate transaminase: NP_2578A.
* 3-Ketoglutaryl-[acp] methyl ester <=> 3-Hydroxyglutaryl-[acp] methyl ester. 3-Ketoglutaryl-[acp] methyl ester + NADPH + H+ <=> 3-Hydroxyglutaryl-[acp] methyl ester + NADP+ (R10116, EC 1.1.1.100). Catalysed by 3-oxoacyl-[acyl-carrier protein] reductase: fabG.
* 3-Ketopimeloyl-[acp] methyl ester <=> 3-Hydroxypimeloyl-[acp] methyl ester. 3-Ketopimeloyl-[acp] methyl ester + NADPH + H+ <=> 3-Hydroxypimeloyl-[acp] methyl ester + NADP+ (R10120, EC 1.1.1.100). Catalysed by 3-oxoacyl-[acyl-carrier protein] reductase: fabG.
* Adenylyl-[sulfur-carrier protein] <=> Thiocarboxy-[sulfur-carrier protein]. [Enzyme]-S-sulfanylcysteine + Adenylyl-[sulfur-carrier protein] + Reduced acceptor <=> AMP + Thiocarboxy-[sulfur-carrier protein] + [Enzyme]-cysteine + Acceptor (R07461, EC 2.8.1.4). Catalysed by tRNA uracil 4-sulfurtransferase: thiI (NP_3782A).
* UDP-glucose <=> UDP-glucuronate. UDP-glucose + H2O + 2 NAD+ <=> UDP-glucuronate + 2 NADH + 2 H+ (R00286, EC 1.1.1.22). Catalysed by UDPglucose 6-dehydrogenase: aglM2 (NP_2322A), aglM1 (NP_4668A).
* (3S)-3-Hydroxyadipyl-CoA <=> 3-Oxoadipyl-CoA. (3S)-3-Hydroxyadipyl-CoA + NAD+ <=> 3-Oxoadipyl-CoA + NADH + H+ (R06941, EC 1.1.1.157). Catalysed by 3-hydroxybutyryl-CoA dehydrogenase: hbd4 (NP_1906A), hbd1 (NP_2630A).
* 3-Oxoadipyl-CoA <=> Succinyl-CoA. Succinyl-CoA + Acetyl-CoA <=> CoA + 3-Oxoadipyl-CoA (R00829, EC 2.3.1.16). Catalysed by acetyl-CoA acyltransferase: acaB6, acaB2, acaB5.
* L-Leucine <=> 4-Methyl-2-oxopentanoate. L-Leucine + 2-Oxoglutarate <=> 4-Methyl-2-oxopentanoate + L-Glutamate (R01090, EC 2.6.1.42). Catalysed by branched-chain amino acid aminotransferase: pabC, ilvE1.
* 3-Methylbutanoyl-CoA <=> 3-Methylcrotonyl-CoA. 3-Methylbutanoyl-CoA + FAD <=> 3-Methylcrotonyl-CoA + FADH2 (R04095, EC 1.3.8.7). Catalysed by acyl-CoA dehydrogenase: acd11, acd6, acd3, acd12, acd4.
* D-Mannose 6-phosphate <=> D-Mannose 1-phosphate (R01818, EC 5.4.2.8). Catalysed by phosphomannomutase / phosphoglucomutase: pmm4 (NP_5158A).
* Oxaloacetate <=> L-Aspartate. L-Aspartate + 2-Oxoglutarate <=> Oxaloacetate + L-Glutamate (R00355, EC 2.6.1.1). Catalysed by aspartate aminotransferase: aspC2, aspC3.
* 5-Formyl-5,6,7,8-tetrahydromethanopterin <=> 5,10-Methenyltetrahydromethanopterin. 5,10-Methenyltetrahydromethanopterin + H2O <=> 5-Formyl-5,6,7,8-tetrahydromethanopterin + H+ (R03464, EC 3.5.4.27). Catalysed by methenyltetrahydromethanopterin cyclohydrolase: mch (NP_2634A).
* 5,10-Methylenetetrahydromethanopterin <=> 5-Methyl-5,6,7,8-tetrahydromethanopterin. 5,10-Methylenetetrahydromethanopterin + Reduced coenzyme F420 <=> 5-Methyl-5,6,7,8-tetrahydromethanopterin + Coenzyme F420 (R04464, EC 1.5.98.2). Catalysed by 5,10-methylenetetrahydromethanopterin reductase: mer (NP_1056A).
* N-Acetyl-L-citrulline <=> L-Citrulline. N-Acetyl-L-citrulline + H2O <=> Acetate + L-Citrulline (R09107, EC 3.5.1.16). Catalysed by acetylornithine deacetylase: NP_0200A.
* Indoleglycerol phosphate <=> Indole. Indoleglycerol phosphate <=> Indole + D-Glyceraldehyde 3-phosphate (R02340, EC 4.2.1.20). Catalysed by tryptophan synthase alpha chain: trpA; tryptophan synthase beta chain: trpB1, trpB2.
* Nitrite <=> Nitric oxide. Nitric oxide + H2O + Ferricytochrome c <=> Nitrite + Ferrocytochrome c + H+ (R00783, EC 1.7.2.1). Catalysed by nitrite reductase (NO-forming): nirK (NP_1598A).
* Nitrite <=> Nitric oxide. Nitric oxide + H2O + Oxidized azurin <=> Nitrite + Reduced azurin + H+ (R00785, EC 1.7.2.1). Catalysed by nitrite reductase (NO-forming): nirK.
* 7,8-Dihydroneopterin 3'-triphosphate <=> 6-Carboxy-5,6,7,8-tetrahydropterin. 7,8-Dihydroneopterin 3'-triphosphate + H2O <=> 6-Carboxy-5,6,7,8-tetrahydropterin + Acetaldehyde + Triphosphate (R09959, EC 4.1.2.50). Catalysed by 6-pyruvoyltetrahydropterin/6-carboxytetrahydropterin synthase: NP_1342A.
* Acetate <=> Acetyl-CoA. ATP + Acetate + CoA <=> AMP + Diphosphate + Acetyl-CoA (R00235, EC 6.2.1.1). Catalysed by acetyl-CoA synthetase: acs5 (NP_0164A), acs1 (NP_4240A), acs2 (NP_4242A), acs3 (NP_5128A), acs4 (NP_5132A).
* IMP <=> Inosine. IMP + H2O <=> Inosine + Orthophosphate (R01126, EC 3.1.3.5). Catalysed by 5'/3'-nucleotidase: surE (NP_4208A); 5'-nucleotidase / UDP-sugar diphosphatase: ushA2 (NP_2590A).
* AMP <=> Adenosine. AMP + H2O <=> Adenosine + Orthophosphate (R00183, EC 3.1.3.5). Catalysed by 5'/3'-nucleotidase: surE; 5'-nucleotidase / UDP-sugar diphosphatase: ushA2.
* 2-trans,6-trans-Farnesal <=> Farnesoic acid. 2-trans,6-trans-Farnesal + NAD+ + H2O <=> Farnesoic acid + NADH + H+ (R08146, EC 1.2.1.3). Catalysed by aldehyde dehydrogenase (NAD+): aldH2 (NP_3020A).
* 7,8-Diaminononanoate <=> Dethiobiotin. ATP + 7,8-Diaminononanoate + CO2 <=> ADP + Orthophosphate + Dethiobiotin (R03182, EC 6.3.3.3). Catalysed by dethiobiotin synthetase: bioD.
* L-Threonine <=> 2-Oxobutanoate. L-Threonine <=> 2-Oxobutanoate + Ammonia (R00996, EC 4.3.1.19). Catalysed by threonine dehydratase: ilvA (NP_1076A).
* L-Homocysteine <=> L-Cystathionine. O-Acetyl-L-serine + L-Homocysteine <=> L-Cystathionine + Acetate (R10305, EC 2.5.1.134). Catalysed by cystathionine beta-synthase (O-acetyl-L-serine): cysK1 (NP_4748A).
* 7,8-Dihydroneopterin 3'-triphosphate <=> 6-Pyruvoyltetrahydropterin. 7,8-Dihydroneopterin 3'-triphosphate <=> 6-Pyruvoyltetrahydropterin + Triphosphate (R04286, EC 4.2.3.12). Catalysed by 6-pyruvoyltetrahydropterin/6-carboxytetrahydropterin synthase: NP_1342A.
* L-Tyrosine <=> Tyramine. L-Tyrosine <=> Tyramine + CO2 (R00736, EC 4.1.1.25). Catalysed by tyrosine decarboxylase / aspartate 1-decarboxylase: panD (NP_1194A).
* Ammonia <=> L-Glutamine. ATP + L-Glutamate + Ammonia <=> ADP + Orthophosphate + L-Glutamine (R00253, EC 6.3.1.2). Catalysed by glutamine synthetase: glnA1 (NP_0076A), glnA2 (NP_4376A).
* Very-long-chain acyl-CoA <=> Very-long-chain alpha-carboxyacyl-CoA. ATP + Very-long-chain acyl-CoA + HCO3- <=> ADP + Orthophosphate + Very-long-chain alpha-carboxyacyl-CoA (R13256, EC 6.4.1.-). Catalysed by acetyl-CoA/propionyl-CoA/long-chain acyl-CoA carboxylase, biotin carboxylase, biotin carboxyl carrier protein: pccA1, pccA2.
* (2R)-3-Sulfolactate <=> 3-Sulfopyruvate. (2R)-3-Sulfolactate + NAD+ <=> 3-Sulfopyruvate + NADH + H+ (R07136, EC 1.1.1.37). Catalysed by malate dehydrogenase: mdh.
* N-Acetylornithine <=> L-Ornithine. N-Acetylornithine + H2O <=> Acetate + L-Ornithine (R00669, EC 3.5.1.16). Catalysed by acetylornithine deacetylase: NP_0200A.
* D-Glyceraldehyde <=> D-Glycerate. D-Glyceraldehyde + H2O + Oxidized ferredoxin <=> D-Glycerate + H+ + Reduced ferredoxin (R08571, EC 1.2.7.5). Catalysed by aldehyde:ferredoxin oxidoreductase: aor2 (NP_1432A), aor1 (NP_4964A), aor4 (NP_5016A), aor3 (NP_6186A).
* L-Aspartate <=> beta-Alanine. L-Aspartate <=> beta-Alanine + CO2 (R00489, EC 4.1.1.11). Catalysed by tyrosine decarboxylase / aspartate 1-decarboxylase: panD.
* Acetoacetate <=> (R)-3-Hydroxybutanoate. (R)-3-Hydroxybutanoate + NAD+ <=> Acetoacetate + NADH + H+ (R01361, EC 1.1.1.30). Catalysed by 3-hydroxybutyrate dehydrogenase: bdhA (NP_6040A).
* L-Serine <=> Pyruvate. L-Serine <=> Pyruvate + Ammonia (R00220, EC 4.3.1.19). Catalysed by threonine dehydratase: ilvA.
* 3-Aminopropanal <=> beta-Alanine. 3-Aminopropanal + NAD+ + H2O <=> beta-Alanine + NADH + H+ (R00904, EC 1.2.1.3). Catalysed by aldehyde dehydrogenase (NAD+): aldH2.
* D-Glucose 1-phosphate <=> dTDP-glucose. dTTP + D-Glucose 1-phosphate <=> Diphosphate + dTDP-glucose (R02328, EC 2.7.7.24). Catalysed by glucose-1-phosphate thymidylyltransferase: graD7 (NP_0384A), graD5 (NP_2386A), graD1 (NP_4652A), aglF (NP_4674A), graD4 (NP_4680A); UDP-N-acetylglucosamine diphosphorylase / glucose-1-phosphate thymidylyltransferase / UDP-N-acetylgalactosamine diphosphorylase / glucosamine-1-phosphate N-acetyltransferase / galactosamine-1-phosphate N-acetyltransferase: graD6, graD2.
* L-Glutamate + L-Cysteine <=> gamma-L-Glutamyl-L-cysteine. ATP + L-Glutamate + L-Cysteine <=> ADP + Orthophosphate + gamma-L-Glutamyl-L-cysteine (R00894, EC 6.3.2.2). Catalysed by glutamate---cysteine ligase / carboxylate-amine ligase: gshA (NP_3372A), NP_6258A.
* 1D-myo-Inositol 3-phosphate <=> myo-Inositol. 1D-myo-Inositol 3-phosphate + H2O <=> myo-Inositol + Orthophosphate (R01187, EC 3.1.3.25). Catalysed by myo-inositol-1(or 4)-monophosphatase: suhB (NP_4188A).
* N4-Acetylaminobutanal <=> 4-Acetamidobutanoate. N4-Acetylaminobutanal + NAD+ + H2O <=> 4-Acetamidobutanoate + NADH + H+ (R05050, EC 1.2.1.3). Catalysed by aldehyde dehydrogenase (NAD+): aldH2.
* (S)-Malate <=> Pyruvate + CO2. (S)-Malate + NADP+ <=> Pyruvate + CO2 + NADPH + H+ (R00216, EC 1.1.1.40). Catalysed by malate dehydrogenase (oxaloacetate-decarboxylating)(NADP+): maeB1 (NP_0132A), maeB2 (NP_1772A).
* 3'-Phosphoadenylyl sulfate <=> Sulfite. Thioredoxin + 3'-Phosphoadenylyl sulfate <=> Thioredoxin disulfide + Sulfite + Adenosine 3',5'-bisphosphate (R02021, EC 1.8.4.8). Catalysed by phosphoadenosine phosphosulfate reductase: NP_4570A.
* 1,2-Diacyl-sn-glycerol <=> Triacylglycerol. Triacylglycerol + CoA <=> 1,2-Diacyl-sn-glycerol + Acyl-CoA (R02251, EC 2.3.1.20). Catalysed by wax synthase / diacylglycerol O-acyltransferase: NP_0266A.
* 2,5-Dioxopentanoate <=> 2-Oxoglutarate. 2,5-Dioxopentanoate + NADP+ + H2O <=> 2-Oxoglutarate + NADPH + H+ (R00264, EC 1.2.1.3). Catalysed by aldehyde dehydrogenase (NAD+): aldH2.
* (S)-1-Pyrroline-5-carboxylate <=> L-Proline. L-Proline + NAD+ <=> (S)-1-Pyrroline-5-carboxylate + NADH + H+ (R01248, EC 1.5.1.2). Catalysed by pyrroline-5-carboxylate reductase: proC.
* GMP <=> Guanosine. GMP + H2O <=> Guanosine + Orthophosphate (R01227, EC 3.1.3.5). Catalysed by 5'/3'-nucleotidase: surE; 5'-nucleotidase / UDP-sugar diphosphatase: ushA2.
* alpha-D-Glucose 6-phosphate <=> D-Glucose 1-phosphate. D-Glucose 1-phosphate <=> alpha-D-Glucose 6-phosphate (R00959, EC 5.4.2.2). Catalysed by phosphomannomutase / phosphoglucomutase: pmm4.
* Phosphatidylserine <=> Phosphatidylethanolamine. Phosphatidylserine <=> Phosphatidylethanolamine + CO2 (R02055, EC 4.1.1.65). Catalysed by phosphatidylserine decarboxylase: psd (NP_4176A).
* Dihydrolipoylprotein <=> Enzyme N6-(dihydrolipoyl)lysine. Dihydrolipoylprotein + Lipoyl-carrier protein E2 <=> Glycine cleavage system H + Enzyme N6-(dihydrolipoyl)lysine (R12432, EC 2.3.1.204). Catalysed by lipoyl-[GcvH]:protein N-lipoyltransferase: lpl2 (NP_1704A).
* L-Arogenate <=> L-Phenylalanine. L-Arogenate <=> L-Phenylalanine + H2O + CO2 (R00691, EC 4.2.1.51). Catalysed by prephenate dehydratase: pheA.
* Nitrate <=> Nitrite. Nitrate + Hydroquinone <=> Nitrite + Quinone + H2O (R09497, EC 1.7.5.1). Catalysed by nitrate reductase / nitrite oxidoreductase, beta subunit: NP_2584A.
* D-Glucose 1-phosphate <=> D-Glucose 6-phosphate (R08639, EC 5.4.2.2). Catalysed by phosphomannomutase / phosphoglucomutase: pmm4.
* Hexadecanoic acid <=> Palmitoyl-CoA. ATP + Hexadecanoic acid + CoA <=> AMP + Palmitoyl-CoA + Diphosphate (R01280, EC 6.2.1.3). Catalysed by long-chain-fatty-acid---CoA ligase: acs6 (NP_2626A), acs9 (NP_3386A), acs11 (NP_4174A), acs7 (NP_4256A).
* Ubiquinone + NADH + H+ => Ubiquinol + NAD+. Ubiquinone + NADH + H+ + 4 H+ <=> Ubiquinol + NAD+ + 4 H+ (R11945, EC 7.1.1.2). Catalysed by NADH-quinone oxidoreductase subunit A: nuoA (NP_2292A); NADH-quinone oxidoreductase subunit B: nuoB (NP_2294A); NADH-quinone oxidoreductase subunit H: nuoH (NP_2298A); NADH-quinone oxidoreductase subunit I: nuoI (NP_2300A); NADH-quinone oxidoreductase subunit J: nuoJ1 (NP_2304A), nuoJ2 (NP_2306A); NADH-quinone oxidoreductase subunit K: nuoK (NP_2308A); NADH-quinone oxidoreductase subunit L: nuoL (NP_2310A); NADH-quinone oxidoreductase subunit M: nuoM (NP_2312A); NADH-quinone oxidoreductase subunit N: nuoN (NP_2314A); NADH-quinone oxidoreductase subunit C/D: nuoCD (NP_2296A).
* D-Ribose 5-phosphate <=> 5-Phospho-alpha-D-ribose 1-diphosphate. ATP + D-Ribose 5-phosphate <=> AMP + 5-Phospho-alpha-D-ribose 1-diphosphate (R01049, EC 2.7.6.1). Catalysed by ribose-phosphate pyrophosphokinase: prsA (NP_0606A).
* D-Ribose 5-phosphate + D-Glyceraldehyde 3-phosphate + L-Glutamine <=> Pyridoxal phosphate. D-Ribose 5-phosphate + D-Glyceraldehyde 3-phosphate + L-Glutamine <=> Pyridoxal phosphate + L-Glutamate + 3 H2O + Orthophosphate (R10089, EC 4.3.3.6). Catalysed by pyridoxal 5'-phosphate synthase pdxS subunit: pdxS (NP_4528A); pyridoxal 5'-phosphate synthase pdxT subunit: pdxT (NP_0464A).
* 2-Oxoadipate <=> Glutaryl-CoA. 2-Oxoadipate + CoA + NAD+ <=> Glutaryl-CoA + CO2 + NADH + H+ (R01933, EC 1.2.1.-). Catalysed by dihydrolipoyl dehydrogenase: lpdA.
* 3-Oxostearoyl-[acp] <=> (3R)-3-Hydroxyoctadecanoyl-[acyl-carrier protein]. 3-Oxostearoyl-[acp] + NADPH + H+ <=> (3R)-3-Hydroxyoctadecanoyl-[acyl-carrier protein] + NADP+ (R07763, EC 1.1.1.100). Catalysed by 3-oxoacyl-[acyl-carrier protein] reductase: fabG.
* Octanoic acid <=> [Lipoyl-carrier protein E2]-N6-octanoyl-L-lysine. ATP + Octanoic acid + Lipoyl-carrier protein E2 <=> [Lipoyl-carrier protein E2]-N6-octanoyl-L-lysine + AMP + Diphosphate (R12429, EC 6.3.1.20). Catalysed by lipoate---protein ligase: lpl1 (NP_5116A).
* Retinol <=> Retinal. Retinol + NAD+ <=> Retinal + NADH + H+ (R02124, EC 1.1.1.1). Catalysed by alcohol dehydrogenase: adh (NP_1260A).
* Acetoacetyl-CoA <=> (S)-3-Hydroxybutanoyl-CoA. (S)-3-Hydroxybutanoyl-CoA + NADP+ <=> Acetoacetyl-CoA + NADPH + H+ (R01976, EC 1.1.1.157). Catalysed by 3-hydroxybutyryl-CoA dehydrogenase: hbd4, hbd1.
* 3-Oxopropanoate <=> beta-Alanine. beta-Alanine + 2-Oxoglutarate <=> 3-Oxopropanoate + L-Glutamate (R00908, EC 2.6.1.19). Catalysed by 4-aminobutyrate aminotransferase / (S)-3-amino-2-methylpropionate transaminase / 5-aminovalerate transaminase: NP_6188A.
* Propanoyl-CoA <=> 2-Methylacetoacetyl-CoA. Propanoyl-CoA + Acetyl-CoA <=> CoA + 2-Methylacetoacetyl-CoA (R00927, EC 2.3.1.16). Catalysed by acetyl-CoA acyltransferase: acaB6, acaB2, acaB5.
* L-Glutamate <=> L-Glutamine. L-Glutamine + H2O <=> L-Glutamate + Ammonia (R00256, EC 3.5.1.2, 6.3.5.5). Catalysed by carbamoyl-phosphate synthase large subunit: carB; carbamoyl-phosphate synthase small subunit: carA; phosphoribosylformylglycinamidine synthase subunit PurQ / glutaminase: purQ.
* 2-Oxoglutarate <=> L-Glutamate. L-Glutamate + NAD+ + H2O <=> 2-Oxoglutarate + Ammonia + NADH + H+ (R00243, EC 1.4.1.3). Catalysed by glutamate dehydrogenase (NAD(P)+): gdhA2, gdhA1.
* (4R)-4-Hydroxy-2-oxoglutarate <=> L-erythro-4-Hydroxyglutamate. L-erythro-4-Hydroxyglutamate + 2-Oxoglutarate <=> (4R)-4-Hydroxy-2-oxoglutarate + L-Glutamate (R05052, EC 2.6.1.1). Catalysed by aspartate aminotransferase: aspC2, aspC3.
* L-Serine + Glyoxylate <=> Glycine + Hydroxypyruvate. L-Serine + Pyruvate <=> Hydroxypyruvate + L-Alanine (R00585, EC 2.6.1.51). Catalysed by alanine-glyoxylate transaminase / serine-glyoxylate transaminase / serine-pyruvate transaminase: NP_2578A.
* alpha-Aminopropiononitrile <=> Alanine. alpha-Aminopropiononitrile + 2 H2O <=> Alanine + Ammonia (R03542, EC 3.5.5.1). Catalysed by nitrilase: nitB (NP_0178A).
* gamma-Amino-gamma-cyanobutanoate <=> Glutamate. gamma-Amino-gamma-cyanobutanoate + 2 H2O <=> Glutamate + Ammonia (R01887, EC 3.5.5.1). Catalysed by nitrilase: nitB.
* (S)-Lactate <=> Acetate. (S)-Lactate + Oxygen <=> Acetate + CO2 + H2O (R00319, EC 1.13.12.4). Catalysed by lactate 2-monooxygenase: NP_5124A.
* Acetate <=> Acetyl-CoA. ATP + Acetate + CoA <=> ADP + Acetyl-CoA + Orthophosphate (R00229, EC 6.2.1.13). Catalysed by acetate---CoA ligase (ADP-forming): acdA (NP_2858A).
* Acetate <=> Acetyl adenylate. ATP + Acetate <=> Diphosphate + Acetyl adenylate (R00316, EC 6.2.1.1). Catalysed by acetyl-CoA synthetase: acs5, acs1, acs2, acs3, acs4.
* Acetyl adenylate <=> Acetyl-CoA. Acetyl adenylate + CoA <=> AMP + Acetyl-CoA (R00236, EC 6.2.1.1). Catalysed by acetyl-CoA synthetase: acs5, acs1, acs2, acs3, acs4.
* Acetaldehyde <=> Acetate. Acetaldehyde + NAD+ + H2O <=> Acetate + NADH + H+ (R00710, EC 1.2.1.3). Catalysed by aldehyde dehydrogenase (NAD+): aldH2.
* Pyruvate <=> (R)-Lactate. (R)-Lactate + 2 Ferricytochrome c <=> Pyruvate + 2 Ferrocytochrome c + 2 H+ (R00197, EC 1.1.2.4). Catalysed by D-lactate dehydrogenase (cytochrome): NP_3764A.
* Acetyl phosphate <=> Acetate. Acetyl phosphate + H2O <=> Acetate + Orthophosphate (R00317, EC 3.6.1.7). Catalysed by acylphosphatase: acyP (NP_3750A).
* L-Cysteate <=> 3-Sulfopyruvate. L-Cysteate + 2-Oxoglutarate <=> 3-Sulfopyruvate + L-Glutamate (R02433, EC 2.6.1.1). Catalysed by aspartate aminotransferase: aspC2, aspC3.
* Pyruvate <=> Mercaptopyruvate. Mercaptopyruvate + Thioredoxin <=> Hydrogen sulfide + Pyruvate + Thioredoxin disulfide (R03105, EC 2.8.1.2). Catalysed by thiosulfate/3-mercaptopyruvate sulfurtransferase: tssA (NP_3186A).
* 3-Sulfinylpyruvate <=> 3-Sulfino-L-alanine. 3-Sulfino-L-alanine + 2-Oxoglutarate <=> 3-Sulfinylpyruvate + L-Glutamate (R02619, EC 2.6.1.1). Catalysed by aspartate aminotransferase: aspC2, aspC3.
* Mercaptopyruvate <=> L-Cysteine. L-Cysteine + 2-Oxoglutarate <=> Mercaptopyruvate + Glutamate (R00896, EC 2.6.1.1). Catalysed by aspartate aminotransferase: aspC2, aspC3.
* Phosphoenolpyruvate <=> Pyruvate. Nucleoside triphosphate + Pyruvate <=> NDP + Phosphoenolpyruvate (R02320, EC 2.7.1.40). Catalysed by pyruvate kinase: pykA.
* Phosphoenolpyruvate <=> Enolpyruvoyl-2-diphospho-5'-guanosine. Phosphoenolpyruvate + GTP <=> Enolpyruvoyl-2-diphospho-5'-guanosine + Diphosphate (R12646, EC 2.7.7.105). Catalysed by 2-phospho-L-lactate/phosphoenolpyruvate guanylyltransferase: cofC.
* Enolpyruvoyl-2-diphospho-5'-guanosine <=> Dehydro coenzyme F420-0. Enolpyruvoyl-2-diphospho-5'-guanosine + 7,8-Didemethyl-8-hydroxy-5-deazariboflavin <=> GMP + Dehydro coenzyme F420-0 (R12648, EC 2.7.8.28). Catalysed by LPPG:FO 2-phospho-L-lactate transferase: cofD.
* Oxaloacetate <=> L-Aspartate. L-Aspartate + H2O + Oxygen <=> Oxaloacetate + Ammonia + Hydrogen peroxide (R00357, EC 1.4.3.16). Catalysed by L-aspartate oxidase: nadB.
* L-Threonine O-3-phosphate <=> D-1-Aminopropan-2-ol O-phosphate. L-Threonine O-3-phosphate <=> D-1-Aminopropan-2-ol O-phosphate + CO2 (R06530, EC 4.1.1.81). Catalysed by threonine-phosphate decarboxylase: cobD (NP_5302A).
* 2-Oxoglutarate <=> Succinyl-CoA. 2-Oxoglutarate + CoA + NAD+ <=> Succinyl-CoA + CO2 + NADH + H+ (R08549, EC 1.2.1.105). Catalysed by dihydrolipoyl dehydrogenase: lpdA.
* D-Glutamate <=> D-Glutamine. D-Glutamine + H2O <=> D-Glutamate + Ammonia (R01579, EC 3.5.1.2). Catalysed by phosphoribosylformylglycinamidine synthase subunit PurQ / glutaminase: purQ.
* (3S)-Citramalyl-CoA <=> Itaconyl-CoA. (3S)-Citramalyl-CoA <=> Itaconyl-CoA + H2O (R02491, EC 4.2.1.56). Catalysed by itaconyl-CoA hydratase: maoC4 (NP_0916A).
* 5'-Methylthioadenosine <=> 5'-S-Methyl-5'-thioinosine. 5'-Methylthioadenosine + H2O <=> 5'-S-Methyl-5'-thioinosine + Ammonia (R09660, EC 3.5.4.31). Catalysed by 5-methylthioadenosine/S-adenosylhomocysteine deaminase: mtaD (NP_0972A).
* 2-Methylpropanoyl-CoA <=> 2-Methylprop-2-enoyl-CoA. 2-Methylpropanoyl-CoA + Acceptor <=> 2-Methylprop-2-enoyl-CoA + Reduced acceptor (R02661, EC 1.3.8.7). Catalysed by acyl-CoA dehydrogenase: acd11, acd6, acd3, acd12, acd4.
* (S)-Methylmalonate semialdehyde <=> Methylmalonate. (S)-Methylmalonate semialdehyde + NAD+ + H2O <=> Methylmalonate + NADH + H+ (R03869, EC 1.2.1.3). Catalysed by aldehyde dehydrogenase (NAD+): aldH2.
* (S)-Methylmalonate semialdehyde <=> L-3-Aminoisobutanoate. L-3-Aminoisobutanoate + 2-Oxoglutarate <=> (S)-Methylmalonate semialdehyde + L-Glutamate (R04188, EC 2.6.1.22). Catalysed by 4-aminobutyrate aminotransferase / (S)-3-amino-2-methylpropionate transaminase / 5-aminovalerate transaminase: NP_6188A.
* 2-Phenylacetamide <=> Phenylacetic acid. 2-Phenylacetamide + H2O <=> Phenylacetic acid + Ammonia (R02540, EC 3.5.1.4). Catalysed by amidase: NP_0256A.
* L-Phenylalanine <=> 2-Phenylacetamide. L-Phenylalanine + Oxygen <=> 2-Phenylacetamide + CO2 (R00698, EC 1.11.1.21). Catalysed by catalase-peroxidase: katG (NP_2708A).
* 4-Coumaryl alcohol <=> p-Hydroxyphenyl lignin (R04007, EC 1.11.1.21). Catalysed by catalase-peroxidase: katG.
* Coniferyl alcohol <=> Guaiacyl lignin (R02596, EC 1.11.1.21). Catalysed by catalase-peroxidase: katG.
* Sinapyl alcohol <=> Syringyl lignin (R03919, EC 1.11.1.21). Catalysed by catalase-peroxidase: katG.
* Itaconate <=> Itaconyl-CoA. ATP + Itaconate + CoA <=> ADP + Orthophosphate + Itaconyl-CoA (R02404, EC 6.2.1.5). Catalysed by succinyl-CoA synthetase alpha subunit: sucD; succinyl-CoA synthetase beta subunit: sucC.
* 6-Deoxy-5-ketofructose 1-phosphate <=> 2-Amino-3,7-dideoxy-D-threo-hept-6-ulosonic acid. L-Aspartate 4-semialdehyde + 6-Deoxy-5-ketofructose 1-phosphate <=> 2-Amino-3,7-dideoxy-D-threo-hept-6-ulosonic acid + Hydroxypyruvaldehyde phosphate (R08568, EC 2.2.1.10). Catalysed by fructose-bisphosphate aldolase / 2-amino-3,7-dideoxy-D-threo-hept-6-ulosonate synthase: fba2.
* 2-Amino-3,7-dideoxy-D-threo-hept-6-ulosonic acid <=> 3-Dehydroquinate. 2-Amino-3,7-dideoxy-D-threo-hept-6-ulosonic acid + H2O + NAD+ <=> 3-Dehydroquinate + Ammonia + NADH + H+ (R08569, EC 1.4.1.24). Catalysed by 3-dehydroquinate synthase II: aroB (NP_2238A).
* GDP <=> GTP. GTP + Pyruvate <=> GDP + Phosphoenolpyruvate (R00430, EC 2.7.1.40). Catalysed by pyruvate kinase: pykA.
* GTP <=> 3',5'-Cyclic GMP. GTP <=> 3',5'-Cyclic GMP + Diphosphate (R00434, EC 4.6.1.1). Catalysed by adenylate cyclase, class 2: NP_3092A.
* Xanthosine 5'-phosphate <=> Xanthosine. Xanthosine 5'-phosphate + H2O <=> Xanthosine + Orthophosphate (R02719, EC 3.1.3.5). Catalysed by 5'/3'-nucleotidase: surE; 5'-nucleotidase / UDP-sugar diphosphatase: ushA2.
* dGTP <=> dGMP. dGTP + H2O <=> dGMP + Diphosphate (R01855, EC 3.6.1.-). Catalysed by XTP/dITP diphosphohydrolase: ham1 (NP_4426A).
* Deoxyguanosine <=> dGMP. dGMP + H2O <=> Deoxyguanosine + Orthophosphate (R01968, EC 3.1.3.5). Catalysed by 5'/3'-nucleotidase: surE; 5'-nucleotidase / UDP-sugar diphosphatase: ushA2.
* GTP <=> 2-Amino-5-formylamino-6-(5-phospho-D-ribosylamino)pyrimidin-4(3H)-one. GTP + 3 H2O <=> 2-Amino-5-formylamino-6-(5-phospho-D-ribosylamino)pyrimidin-4(3H)-one + 2 Orthophosphate (R07306, EC 3.5.4.29). Catalysed by GTP cyclohydrolase IIa: arfA (NP_4142A).
* GTP <=> 7,8-Dihydroneopterin 2',3'-cyclic phosphate. GTP + H2O <=> 7,8-Dihydroneopterin 2',3'-cyclic phosphate + Formate + Diphosphate (R10348, EC 3.5.4.39). Catalysed by GTP cyclohydrolase IV: mptA (NP_2514A).
* Dihydrofolate <=> Folate. Dihydrofolate + NAD+ <=> Folate + NADH + H+ (R02235, EC 1.5.1.3). Catalysed by dihydrofolate reductase: folA.
* Folate <=> Tetrahydrofolate. Tetrahydrofolate + 2 NAD+ <=> Folate + 2 NADH + 2 H+ (R00937, EC 1.5.1.3). Catalysed by dihydrofolate reductase: folA.
* Tetrahydrofolate <=> 10-Formyltetrahydrofolate. 10-Formyltetrahydrofolate + H2O <=> Formate + Tetrahydrofolate (R00944, EC 3.5.1.10). Catalysed by formyltetrahydrofolate deformylase: purU (NP_5006A).
* Folinic acid <=> 5,10-Methenyltetrahydrofolate. ATP + Folinic acid + H+ <=> ADP + Orthophosphate + 5,10-Methenyltetrahydrofolate (R02301, EC 6.3.3.2). Catalysed by 5-formyltetrahydrofolate cyclo-ligase: NP_2438A.
